One subsystem of Path2Models BMID000000141947, a genome-scale metabolic model of Nocardiopsis dassonvillei (strain ATCC 23218 / DSM 43111 / IMRU 509 / JCM 7437 / NCTC 10488): 1 reaction and 1 gene.
The model assigns no subsystems; reactions are grouped by the KEGG pathway of their KEGG reaction, so a group may be only a fragment of its pathway. Arrows are two-way because the pipeline did not curate directions.

- H(+) + NADH(2-) + 3beta-hydroxy-5beta-pregnan-20-one ⇌ Pregnanediol + NAD(+) in the intracellular. Pregnanediol:NAD+ oxidoreductase (EC 1.1.1.53), encoded by Ndas_4479.

Subsystem: Steroid hormone biosynthesis